AGORA2 Enterococcus faecium TX0082: Biotin metabolism
Organism: Enterococcus faecium TX0082
3 reactions and 5 genes.

1. Biotin-amide amidohydrolase
   Biotin amide + Water <-> Biotin + Ammonium  (cytosol)
   Genes: HMPREF9522_RS13925

2. biotin-carboxyl-carrier-protein:carbon-dioxide ligase (ADP-forming)
   Holocarboxylase (biotin covalent bound to Lys residue of apoC) + ATP + Bicarbonate -> ADP + Carboxybiotin-carboxyl-carrier protein + proton + hydrogenphosphate  (cytosol)
   Genes: (HMPREF9522_RS07680 and HMPREF9522_RS07690 and HMPREF9522_RS12900 and unknown gene) or WP_002302886.1

3. Biotinidase (Biotin), EC 3.5.1.12
   Biocytin + Water -> Biotin + L-lysine  (cytosol)
   Genes: HMPREF9522_RS13925